AU2 (SystemsBioinformatics/pub-data), a genome-scale metabolic model of Lactiplantibacillus plantarum WCFS1: subsystems with one or two reactions

1. Aspartate transaminase, EC 2.6.1.1
   2-Oxoglutarate + L-Aspartate ⇌ Oxaloacetate + L-Glutamate  (cytosol)
   Genes: lp_1739
2. Methionine transaminase, EC 2.6.1.5, 2.6.1.57
   4-Methylthio-2-oxobutanoate + L-Glutamate ⇌ H+ + 2-Oxoglutarate + L-Methionine  (cytosol)
   Genes: lp_1280
Subsystem: map00350

1. Aspartate transaminase, EC 2.6.1.1
   2-Oxoglutarate + L-Aspartate ⇌ Oxaloacetate + L-Glutamate  (cytosol)
   Genes: lp_1739
2. Methionine transaminase, EC 2.6.1.5, 2.6.1.57
   4-Methylthio-2-oxobutanoate + L-Glutamate ⇌ H+ + 2-Oxoglutarate + L-Methionine  (cytosol)
   Genes: lp_1280
Subsystem: map00950

1. Aspartate transaminase, EC 2.6.1.1
   2-Oxoglutarate + L-Aspartate ⇌ Oxaloacetate + L-Glutamate  (cytosol)
   Genes: lp_1739
2. Methionine transaminase, EC 2.6.1.5, 2.6.1.57
   4-Methylthio-2-oxobutanoate + L-Glutamate ⇌ H+ + 2-Oxoglutarate + L-Methionine  (cytosol)
   Genes: lp_1280
Subsystem: map00960

1. Aspartate transaminase, EC 2.6.1.1
   2-Oxoglutarate + L-Aspartate ⇌ Oxaloacetate + L-Glutamate  (cytosol)
   Genes: lp_1739
2. Methionine transaminase, EC 2.6.1.5, 2.6.1.57
   4-Methylthio-2-oxobutanoate + L-Glutamate ⇌ H+ + 2-Oxoglutarate + L-Methionine  (cytosol)
   Genes: lp_1280
Subsystem: map00401

1. DTDP-4-dehydrorhamnose 3,5-epimerase, EC 5.1.3.13
   DTDP-4-dehydro-6-deoxy-D-glucose → DTDP-4-dehydro-6-deoxy-L-mannose  (cytosol)
   Genes: lp_1188
Subsystem: map00523

1. Alcohol dehydrogenase (glycerol), EC 1.1.1.21, 1.1.1.72
   H+ + D-Glyceraldehyde + NADH ⇌ Glycerol + NAD+  (cytosol)
   Genes: lp_2873
2. Glycerol kinase, EC 2.7.1.30
   ATP C10H12N5O13P3 + Glycerol → Glycerol 3-phosphate + ADP C10H12N5O10P2 + H+  (cytosol)
   Genes: (lp_0370) or (lp_0834)
Subsystem: map00561

1. 4 carboxymuconolactone decarboxylase, EC 4.1.1.44
   4-Carboxymuconolactone → 5-Oxo-4,5-dihydrofuran-2-acetate + H+ + CO2  (cytosol)
   Genes: lp_2852
2. Acetaldehyde dehydrogenase (acetylating), EC 1.2.1.10
   CoA + NAD+ + Acetaldehyde ⇌ Acetyl-CoA + NADH + H+  (cytosol)
   Genes: lp_3662
Subsystem: map01220

1. 4 carboxymuconolactone decarboxylase, EC 4.1.1.44
   4-Carboxymuconolactone → 5-Oxo-4,5-dihydrofuran-2-acetate + H+ + CO2  (cytosol)
   Genes: lp_2852
2. Acetaldehyde dehydrogenase (acetylating), EC 1.2.1.10
   CoA + NAD+ + Acetaldehyde ⇌ Acetyl-CoA + NADH + H+  (cytosol)
   Genes: lp_3662
Subsystem: map00362

1. Galactose 1 phosphate uridylyltransferase, EC 2.7.7.10, 2.7.7.64
   Alpha-D-Galactose 1-phosphate + H+ + UTP C9H11N2O15P3 ⇌ UDPgalactose + Diphosphate  (cytosol)
   Genes: lp_3480
Subsystem: map00053

1. Glutamine synthetase, EC 6.3.1.2
   ATP C10H12N5O13P3 + L-Glutamate + Ammonium → L-Glutamine + Phosphate + ADP C10H12N5O10P2 + H+  (cytosol)
   Genes: lp_1581
2. Glycine hydroxymethyltransferase, reversible, EC 2.1.2.1
   5,6,7,8-Tetrahydrofolate + L-Serine ⇌ H2O + Glycine + 5,10-Methylenetetrahydrofolate  (cytosol)
   Genes: lp_2375
Subsystem: map00630

1. Glutamine synthetase, EC 6.3.1.2
   ATP C10H12N5O13P3 + L-Glutamate + Ammonium → L-Glutamine + Phosphate + ADP C10H12N5O10P2 + H+  (cytosol)
   Genes: lp_1581
Subsystem: map00910

1. Glutathione peridoxase, EC 1.11.1.9
   Hydrogen peroxide + 2 Reduced glutathione → Oxidized glutathione + 2 H2O  (cytosol)
   Genes: lp_0220
Subsystem: map00590

1. Triose-phosphate isomerase, EC 5.3.1.1
   Dihydroxyacetone phosphate ⇌ Glyceraldehyde 3-phosphate  (cytosol)
   Genes: lp_0791
2. Myo-inositol 1-phosphatase, EC 3.1.3.25
   1D-myo-Inositol 1-phosphate + H2O → Phosphate + Myo-Inositol  (cytosol)
   Genes: lp_2147
Subsystem: map00562

1. Glutamate 5-kinase, EC 2.7.2.11
   ATP C10H12N5O13P3 + L-Glutamate → ADP C10H12N5O10P2 + L-Glutamate 5-phosphate  (cytosol)
   Genes: lp_0016
2. Glutamate-5-semialdehyde dehydrogenase, EC 1.2.1.41
   H+ + NADPH + L-Glutamate 5-phosphate → Phosphate + L-Glutamate 5-semialdehyde + NADP+  (cytosol)
   Genes: lp_0017
Subsystem: map00332

1. Acetyl-CoA carboxylase, EC 6.4.1.2
   Acetyl-CoA + ATP C10H12N5O13P3 + Bicarbonate → Phosphate + H+ + ADP C10H12N5O10P2 + Malonyl CoA C24H33N7O19P3S  (cytosol)
   Genes: lp_1678 and lp_0337 and lp_1679 and lp_1676 and lp_1680
2. Acetyl-CoA ACP transacylase, EC 2.3.1.-, 2.3.1.179, 2.3.1.180
   Acetyl-CoA + Acyl carrier protein ⇌ CoA + Acetyl-ACP  (cytosol)
   Genes: lp_0588
Subsystem: map01212

1. Acetyl-CoA carboxylase, EC 6.4.1.2
   Acetyl-CoA + ATP C10H12N5O13P3 + Bicarbonate → Phosphate + H+ + ADP C10H12N5O10P2 + Malonyl CoA C24H33N7O19P3S  (cytosol)
   Genes: lp_1678 and lp_0337 and lp_1679 and lp_1676 and lp_1680
2. Acetyl-CoA ACP transacylase, EC 2.3.1.-, 2.3.1.179, 2.3.1.180
   Acetyl-CoA + Acyl carrier protein ⇌ CoA + Acetyl-ACP  (cytosol)
   Genes: lp_0588
Subsystem: map00061

1. Acetyl-CoA carboxylase, EC 6.4.1.2
   Acetyl-CoA + ATP C10H12N5O13P3 + Bicarbonate → Phosphate + H+ + ADP C10H12N5O10P2 + Malonyl CoA C24H33N7O19P3S  (cytosol)
   Genes: lp_1678 and lp_0337 and lp_1679 and lp_1676 and lp_1680
Subsystem: map00254

1. Phenylpyruvate decarboxylase, EC 4.1.1.-, 4.1.1.43
   Phenylpyruvate + H+ → Phenylacetaldehyde + CO2  (cytosol)
   Genes: lp_3665
2. Tryptophan transaminase, EC 2.6.1.27
   L-Tryptophan + 2-Oxoglutarate ⇌ L-Glutamate + Indolepyruvate C11H8NO3  (cytosol)
   Genes: lp_1280
Subsystem: map00380

1. Alanine racemase, EC 5.1.1.1
   L-Alanine ⇌ D-Alanine  (cytosol)
   Genes: lp_0523
2. D-alanine-D-alanine ligase (reversible), EC 6.3.2.4
   ATP C10H12N5O13P3 + 2 D-Alanine ⇌ Phosphate + ADP C10H12N5O10P2 + D-Alanyl-D-alanine + H+  (cytosol)
   Genes: lp_2345
Subsystem: map00473

1. Asparaginyl tRNA synthetase, EC 6.1.1.22
   TRNA Asn C10H17O10PR2 + L-Asparagine + ATP C10H12N5O13P3 → Diphosphate + L-Asparaginyl-tRNA(Asn) + AMP C10H12N5O7P + H+  (cytosol)
   Genes: (lp_0956) or (lp_1740)
Subsystem: map00970

1. Hexokinase (D-glucose:ATP), EC 2.7.1.1, 2.7.1.2
   ATP C10H12N5O13P3 + D-Glucose → ADP C10H12N5O10P2 + D-Glucose 6-phosphate + H+  (cytosol)
   Genes: lp_1573
Subsystem: map00524

1. Succinate dehydrogenase, EC 1.3.5.1
   FAD + Succinate ⇌ Fumarate + FADH2  (cytosol)
   Genes: (lp_2733) or (lp_0952) or (lp_0055) or (lp_2732) or (lp_3491) or (lp_1425) or (lp_1424)
2. Inorganic diphosphatase, EC 3.6.1.1
   H2O + Diphosphate → H+ + 2 Phosphate  (cytosol)
   Genes: lp_1837
Subsystem: map00190

1. Anthranilate synthase, EC 4.1.3.27
   Chorismate + L-Glutamine → L-Glutamate + H+ + Pyruvate + Anthranilate  (cytosol)
   Genes: lp_1652 and lp_1653
Subsystem: map00405

1. Hydroxymethylglutaryl CoA synthase, EC 2.3.3.10
   CoA + H+ + Hydroxymethylglutaryl CoA C27H39N7O20P3S ⇌ H2O + Acetyl-CoA + Acetoacetyl-CoA  (cytosol)
   Genes: lp_2067
Subsystem: map00072

1. Transketolase, EC 2.2.1.1
   D-Erythrose 4-phosphate + D-Xylulose 5-phosphate ⇌ Glyceraldehyde 3-phosphate + D-Fructose 6-phosphate  (cytosol)
   Genes: (lp_3538) or (lp_1083)
2. Transketolase, EC 2.2.1.1
   Alpha-D-Ribose 5-phosphate + D-Xylulose 5-phosphate ⇌ Glyceraldehyde 3-phosphate + Sedoheptulose 7-phosphate  (cytosol)
   Genes: (lp_3538) or (lp_1083)
Subsystem: map01051

1. Acetaldehyde dehydrogenase (acetylating), EC 1.2.1.10
   CoA + NAD+ + Acetaldehyde ⇌ Acetyl-CoA + NADH + H+  (cytosol)
   Genes: lp_3662
Subsystem: map00622

1. Acetaldehyde dehydrogenase (acetylating), EC 1.2.1.10
   CoA + NAD+ + Acetaldehyde ⇌ Acetyl-CoA + NADH + H+  (cytosol)
   Genes: lp_3662
Subsystem: map00621

1. Aspartate kinase, EC 2.7.2.4
   ATP C10H12N5O13P3 + L-Aspartate ⇌ ADP C10H12N5O10P2 + 4-Phospho-L-aspartate  (cytosol)
   Genes: lp_2308
2. Aspartate-semialdehyde dehydrogenase, EC 1.2.1.11
   NADP+ + L-Aspartate 4-semialdehyde + Phosphate ⇌ NADPH + H+ + 4-Phospho-L-aspartate  (cytosol)
   Genes: (lp_2570) or (lp_1346)
Subsystem: map00261

1. Myo-inositol 1-phosphatase, EC 3.1.3.25
   1D-myo-Inositol 1-phosphate + H2O → Phosphate + Myo-Inositol  (cytosol)
   Genes: lp_2147
Subsystem: map04070

1. Glycine hydroxymethyltransferase, reversible, EC 2.1.2.1
   5,6,7,8-Tetrahydrofolate + L-Serine ⇌ H2O + Glycine + 5,10-Methylenetetrahydrofolate  (cytosol)
   Genes: lp_2375
Subsystem: map00460

1. Glutamate Decarboxylase, EC 4.1.1.15
   L-Glutamate + H+ → 4-Aminobutanoate + CO2  (cytosol)
   Genes: lp_3420
Subsystem: map00410